Phenylalanine, tyrosine and tryptophan biosynthesis in Carnobacterium maltaromaticum
Subsystem of Carnobacterium_maltaromaticum_A35_bc79__testmultiplegenomes.RAST.fbamodel (TheMEMOLab/SalmonMicrobialGenomeAtlas_SMGA), a genome-scale metabolic model of Carnobacterium maltaromaticum. It holds 21 reactions and 27 genes.
The model file names no subsystems; reactions are grouped by the subsystem or pathway that their identifiers have in BiGG, VMH, KEGG or MetaCyc, so a group may be only a fragment of its pathway.

1. ATP:shikimate 3-phosphotransferase, EC 2.7.1.71
   ATP + Shikimate → ADP + H+ + 3-phosphoshikimate  (cytosol_0)
   Genes: Carnobacterium_maltaromaticum_A35_bc79__testmultiplegenomes.RAST.CDS.298

2. Phosphoenolpyruvate 3 phosphoshikimate 5 O 1 carboxyvinyl transferase, EC 2.5.1.19
   Phosphoenolpyruvate + 3-phosphoshikimate ⇌ Phosphate + 5-O--1-Carboxyvinyl-3-phosphoshikimate  (cytosol_0)
   Genes: Carnobacterium_maltaromaticum_A35_bc79__testmultiplegenomes.RAST.CDS.297 or Carnobacterium_maltaromaticum_A35_bc79__testmultiplegenomes.RAST.CDS.296

3. 5 O 1 Carboxyvinyl 3 phosphoshikimate phosphate lyase chorismate forming, EC 4.2.3.5
   5-O--1-Carboxyvinyl-3-phosphoshikimate → Phosphate + Chorismate  (cytosol_0)
   Genes: Carnobacterium_maltaromaticum_A35_bc79__testmultiplegenomes.RAST.CDS.294

4. Chorismate pyruvate-lyase (amino-accepting), EC 4.1.3.27
   L-Glutamine + Chorismate → Pyruvate + L-Glutamate + H+ + Anthranilate  (cytosol_0)
   Genes: Carnobacterium_maltaromaticum_A35_bc79__testmultiplegenomes.RAST.CDS.1993 and (Carnobacterium_maltaromaticum_A35_bc79__testmultiplegenomes.RAST.CDS.1995 or Carnobacterium_maltaromaticum_A35_bc79__testmultiplegenomes.RAST.CDS.1994)

5. N 5 Phospho D ribosylanthranilate pyrophosphate phosphoribosyl transferase, EC 2.4.2.18
   Anthranilate + PRPP → PPi + H+ + N-5-phosphoribosyl-anthranilate  (cytosol_0)
   Genes: Carnobacterium_maltaromaticum_A35_bc79__testmultiplegenomes.RAST.CDS.1992

6. N-(5-Phospho-beta-D-ribosyl)anthranilate ketol-isomerase, EC 5.3.1.24
   N-5-phosphoribosyl-anthranilate ⇌ 1-(2-carboxyphenylamino)-1-deoxyribulose 5-phosphate  (cytosol_0)
   Genes: Carnobacterium_maltaromaticum_A35_bc79__testmultiplegenomes.RAST.CDS.1990

7. 1 2 Carboxyphenylamino 1 deoxy D ribulose 5 phosphate carboxy lyasecyclizing, EC 4.1.1.48
   H+ + 1-(2-carboxyphenylamino)-1-deoxyribulose 5-phosphate → H2O + CO2 + Indoleglycerol phosphate  (cytosol_0)
   Genes: Carnobacterium_maltaromaticum_A35_bc79__testmultiplegenomes.RAST.CDS.1991

8. 1S 2R 1 C indol 3 ylglycerol 3 phosphate D glyceraldehyde 3 phosphate lyase, EC 4.1.2.8, 4.2.1.20
   Indoleglycerol phosphate ⇌ Glyceraldehyde3-phosphate + indol  (cytosol_0)
   Genes: (Carnobacterium_maltaromaticum_A35_bc79__testmultiplegenomes.RAST.CDS.1987 or Carnobacterium_maltaromaticum_A35_bc79__testmultiplegenomes.RAST.CDS.1986) and (Carnobacterium_maltaromaticum_A35_bc79__testmultiplegenomes.RAST.CDS.1988 or Carnobacterium_maltaromaticum_A35_bc79__testmultiplegenomes.RAST.CDS.1989)

9. L serine hydro lyase adding indole L tryptophan forming, EC 4.2.1.122, 4.2.1.20
   L-Serine + indol → H2O + L-Tryptophan  (cytosol_0)
   Genes: (Carnobacterium_maltaromaticum_A35_bc79__testmultiplegenomes.RAST.CDS.1989 or Carnobacterium_maltaromaticum_A35_bc79__testmultiplegenomes.RAST.CDS.1988) and (Carnobacterium_maltaromaticum_A35_bc79__testmultiplegenomes.RAST.CDS.1986 or Carnobacterium_maltaromaticum_A35_bc79__testmultiplegenomes.RAST.CDS.1987)

10. Chorismate pyruvatemutase, EC 5.4.99.5
   Chorismate → Prephenate  (cytosol_0)
   Genes: Carnobacterium_maltaromaticum_A35_bc79__testmultiplegenomes.RAST.CDS.321 or Carnobacterium_maltaromaticum_A35_bc79__testmultiplegenomes.RAST.CDS.299

11. Prephenate:NAD+ oxidoreductase(decarboxylating), EC 1.3.1.12
   NAD + Prephenate → NADH + CO2 + p-hydroxyphenylpyruvate  (cytosol_0)
   Genes: (Carnobacterium_maltaromaticum_A35_bc79__testmultiplegenomes.RAST.CDS.295 or Carnobacterium_maltaromaticum_A35_bc79__testmultiplegenomes.RAST.CDS.3631 or Carnobacterium_maltaromaticum_A35_bc79__testmultiplegenomes.RAST.CDS.3118) or (Carnobacterium_maltaromaticum_A35_bc79__testmultiplegenomes.RAST.CDS.297 or Carnobacterium_maltaromaticum_A35_bc79__testmultiplegenomes.RAST.CDS.296)

12. Prephenate:NADP+ oxidoreductase(decarboxylating), EC 1.3.1.13
   NADP + Prephenate → NADPH + CO2 + p-hydroxyphenylpyruvate  (cytosol_0)
   Genes: Carnobacterium_maltaromaticum_A35_bc79__testmultiplegenomes.RAST.CDS.3118 or Carnobacterium_maltaromaticum_A35_bc79__testmultiplegenomes.RAST.CDS.3631 or Carnobacterium_maltaromaticum_A35_bc79__testmultiplegenomes.RAST.CDS.295

13. prephenate hydro lyase decarboxylating phenylpyruvate forming, EC 4.2.1.51, 4.2.1.91
   H+ + Prephenate → H2O + CO2 + Phenylpyruvate  (cytosol_0)
   Genes: Carnobacterium_maltaromaticum_A35_bc79__testmultiplegenomes.RAST.CDS.321 or Carnobacterium_maltaromaticum_A35_bc79__testmultiplegenomes.RAST.CDS.299

14. chorismate pyruvate lyase amino accepting anthranilate forming, EC 4.1.3.27
   NH3 + Chorismate → H2O + Pyruvate + H+ + Anthranilate  (cytosol_0)
   Genes: Carnobacterium_maltaromaticum_A35_bc79__testmultiplegenomes.RAST.CDS.1993 and (Carnobacterium_maltaromaticum_A35_bc79__testmultiplegenomes.RAST.CDS.1994 or Carnobacterium_maltaromaticum_A35_bc79__testmultiplegenomes.RAST.CDS.1995)

15. Shikimate NADP plus 3 oxidoreductase, EC 1.1.1.25, 1.1.1.282
   NADP + Shikimate ⇌ NADPH + H+ + 3-Dehydroshikimate  (cytosol_0)
   Genes: Carnobacterium_maltaromaticum_A35_bc79__testmultiplegenomes.RAST.CDS.3342 or Carnobacterium_maltaromaticum_A35_bc79__testmultiplegenomes.RAST.CDS.289 or Carnobacterium_maltaromaticum_A35_bc79__testmultiplegenomes.RAST.CDS.288

16. shikimate:NAD+ 3-oxidoreductase, EC 1.1.1.-, 1.1.1.282
   NAD + Shikimate ⇌ NADH + H+ + 3-Dehydroshikimate  (cytosol_0)
   Genes: Carnobacterium_maltaromaticum_A35_bc79__testmultiplegenomes.RAST.CDS.288 or Carnobacterium_maltaromaticum_A35_bc79__testmultiplegenomes.RAST.CDS.289 or Carnobacterium_maltaromaticum_A35_bc79__testmultiplegenomes.RAST.CDS.3342

17. L quinate NAD plus 3 oxidoreductase, EC 1.1.1.24, 1.1.1.282
   NAD + Quinate ⇌ NADH + H+ + 5-Dehydroquinate  (cytosol_0)
   Genes: Carnobacterium_maltaromaticum_A35_bc79__testmultiplegenomes.RAST.CDS.3342 or Carnobacterium_maltaromaticum_A35_bc79__testmultiplegenomes.RAST.CDS.288 or Carnobacterium_maltaromaticum_A35_bc79__testmultiplegenomes.RAST.CDS.289

18. 3-Dehydroquinate hydro-lyase, EC 4.2.1.10
   5-Dehydroquinate → H2O + 3-Dehydroshikimate  (cytosol_0)
   Genes: Carnobacterium_maltaromaticum_A35_bc79__testmultiplegenomes.RAST.CDS.3340

19. L-quinate:NADP+ 3-oxidoreductase, EC 1.1.1.282
   NADP + Quinate ⇌ NADPH + H+ + 5-Dehydroquinate  (cytosol_0)
   Genes: Carnobacterium_maltaromaticum_A35_bc79__testmultiplegenomes.RAST.CDS.289 or Carnobacterium_maltaromaticum_A35_bc79__testmultiplegenomes.RAST.CDS.288 or Carnobacterium_maltaromaticum_A35_bc79__testmultiplegenomes.RAST.CDS.3342

20. Phosphoenolpyruvate D erythrose 4 phosphate C 1 carboxyvinyltransferase phosphate hydrolysing 2 carboxy 2 oxoethyl forming, EC 2.5.1.54, 4.1.2.15
   H2O + Phosphoenolpyruvate + D-Erythrose4-phosphate → Phosphate + DAHP  (cytosol_0)
   Genes: Carnobacterium_maltaromaticum_A35_bc79__testmultiplegenomes.RAST.CDS.290 or Carnobacterium_maltaromaticum_A35_bc79__testmultiplegenomes.RAST.CDS.291

21. 2 Dehydro 3 deoxy D arabino heptonate 7 phosphate phosphate lyase cyclyzing, EC 4.2.3.4
   DAHP → Phosphate + 5-Dehydroquinate  (cytosol_0)
   Genes: Carnobacterium_maltaromaticum_A35_bc79__testmultiplegenomes.RAST.CDS.292 or Carnobacterium_maltaromaticum_A35_bc79__testmultiplegenomes.RAST.CDS.293